Methionine and cysteine metabolism in Bifidobacterium longum longum ATCC 55813
Subsystem of AGORA2 Bifidobacterium longum longum ATCC 55813, a genome-scale metabolic model of Bifidobacterium longum longum ATCC 55813, version 2.01. It holds 22 reactions and 22 genes.

1. Methyltransferase, EC 2.1.1.-
   5 Methyltetrahydropteroyltri L glutamate + S-Adenosyl-L-homocysteine + H+ ⇌ S-Adenosyl-L-methionine + Tetrahydropteroyltri L glutamate  (cytosol)
   Genes: 548480.3.peg.1111

2. Adenosylhomocysteinase, EC 3.3.1.1
   S-Adenosyl-L-homocysteine + H2O ⇌ Adenosine + L-homocysteine  (cytosol)
   Genes: 548480.3.peg.193

3. O-Acetyl-L-homoserine acetate-lyase, EC 2.5.1.49
   O-Acetyl-L-homoserine + Reduced thioredoxin + thiosulfate(2-) ⇌ Acetate + H+ + L-homocysteine + Sulfite + Oxidized thioredoxin  (cytosol)
   Genes: 548480.3.peg.406 or 548480.3.peg.918

4. cysteine synthase (Thiosulfate), EC 2.5.1.47
   O-Acetyl-L-serine + Reduced thioredoxin + thiosulfate(2-) ⇌ Acetate + L-cysteine + H+ + Sulfite + Oxidized thioredoxin  (cytosol)
   Genes: 548480.3.peg.237

5. Cysteine Desulfhydrase, EC 4.4.1.1
   L-cysteine + H2O → Hydrogen sulfide + Ammonium + Pyruvate  (cytosol)
   Genes: 548480.3.peg.915 and 548480.3.peg.916

6. O-acetylhomoserine (thiol)-lyase, EC 2.5.1.49
   O-Acetyl-L-homoserine + Hydrogen sulfide → Acetate + H+ + L-homocysteine  (cytosol)
   Genes: 548480.3.406.peg or 548480.3.918.peg

7. Cystathionine Beta-Synthase, EC 4.2.1.22
   L-homocysteine + L-serine → L-cystathionine + H2O  (cytosol)
   Genes: 548480.3.237_8.peg

8. Cystathionine G-Lyase, EC 4.4.1.1
   L-cystathionine + H2O → 2-Oxobutanoate + L-cysteine + Ammonium  (cytosol)
   Genes: 548480.3.peg.915 and 548480.3.peg.916

9. O-Acetyl-L-homoserine succinate-lyase (adding cysteine), EC 2.5.1.48
   O-Acetyl-L-homoserine + L-cysteine → Acetate + L-cystathionine + H+  (cytosol)
   Genes: 548480.3.236.peg

10. cystathionine b-lyase, EC 4.4.1.8
   L-cystathionine + H2O → L-homocysteine + Ammonium + Pyruvate  (cytosol)
   Genes: 548480.3.1080_18.peg

11. 5 methyltetrahydropteroyltriglutamate homocysteine S methyltransferase, EC 2.1.1.14
   5 Methyltetrahydropteroyltri L glutamate + L-homocysteine → L-methionine + Tetrahydropteroyltri L glutamate  (cytosol)
   Genes: 548480.3.1111_18.peg

12. Methionine Adenosyltransferase, EC 2.5.1.6
   ATP + H2O + L-methionine → S-Adenosyl-L-methionine + phosphate + Diphosphate  (cytosol)
   Genes: 548480.3.peg.804

13. L-methionine-S-oxide reductase, reversible, EC 1.8.4.13, 1.8.4.14
   L-Methionine Sulfoxide + Reduced thioredoxin ⇌ H2O + L-methionine + Oxidized thioredoxin  (cytosol)
   Genes: 548480.3.peg.1494

14. O-succinylhomoserine lyase reversible, EC 4.2.99.9
   L-cysteine + O-Succinyl-L-homoserine ⇌ L-cystathionine + H+ + Succinate  (cytosol)
   Genes: 548480.3.peg.236

15. cysteine synthase, EC 2.5.1.47
   O-Acetyl-L-serine + Hydrogen sulfide → Acetate + L-cysteine + H+  (cytosol)
   Genes: 548480.3.237_8.peg

16. O-succinylhomoserine lyase (H2S), irreversible, EC 4.2.99.9
   Hydrogen sulfide + O-Succinyl-L-homoserine → H+ + L-homocysteine + Succinate  (cytosol)
   Genes: 548480.3.peg.236

17. S-adenosylhomocysteine nucleosidase reversible, EC 3.2.2.9
   S-Adenosyl-L-homocysteine + H2O ⇌ Adenine + S-Ribosyl-L-homocysteine  (cytosol)
   Genes: 548480.3.peg.1831

18. S-ribosylhomocysteine cleavage enzyme, EC 4.4.1.21
   S-Ribosyl-L-homocysteine → 4,5-dihydroxy-2,3-pentanedione + L-homocysteine  (cytosol)
   Genes: 548480.3.peg.233

19. homoserine O-succinyltransferase, EC 2.3.1.46
   L-homoserine + Succinyl-CoA → CoA + O-Succinyl-L-homoserine  (cytosol)
   Genes: 548480.3.1781.peg

20. O-succinylhomoserine lyase (elimination)
   H2O + O-Succinyl-L-homoserine → 2-Oxobutanoate + H+ + Ammonium + Succinate  (cytosol)
   Genes: 548480.3.peg.236

21. Serine acetyltransferase (EC 2.3.1.30)
   Acetyl-CoA + L-serine → O-Acetyl-L-serine + CoA  (cytosol)
   Genes: 548480.3.154_4.peg or 548480.3.155_4.peg

22. L-Serine Ammonia-Lyase Ec:4.3.1.17
   L-serine → Ammonium + Pyruvate  (cytosol)
   Genes: 548480.3.peg.92